AGORA 1.03 Prevotella intermedia ATCC 25611 = DSM 20706: Citric acid cycle
Organism: Prevotella intermedia ATCC 25611 = DSM 20706
13 reactions and 16 genes.

reaction | equation | compartment | EC | gene rule | PMID
pyruvate carboxylase | ATP + Bicarbonate + pyruvate → ADP + H+ + Oxaloacetate + phosphate | cytosol | 6.4.1.1 | g.207239.CDS.2 | -
Malate Dehydrogenase | (S)-malate(2-) + NAD+ ⇌ H+ + NADH + Oxaloacetate | cytosol | 1.1.1.299, 1.1.1.37 | g.207239.CDS.1421 or g.207239.CDS.1421 | -
ITP oxaloacetate carboxy lyase adding ITP phosphoenolpyruvate forming | ITP(3-) + Oxaloacetate ⇌ CO2 + IDP(3-) + Phosphoenolpyruvate | cytosol | - | g.207239.CDS.2024 | -
phosphoenolpyruvate carboxykinase | ATP + Oxaloacetate ⇌ ADP + CO2 + Phosphoenolpyruvate | cytosol | - | g.207239.CDS.1949 | -
succinate dehyrdogenase | FADH2 + Ubiquinone-8 ⇌ FAD + Ubiquinol-8 | cytosol | - | g.207239.CDS.1436 and g.207239.CDS.1609 | -
fumarate reductase | Fumarate + Menaquinol 8 → Menaquinone 8 + Succinate | cytosol | - | g.207239.CDS.1436 or (g.207239.CDS.1609 and g.207239.CDS.1436) | -
succinate dehydrogenase | FAD + Succinate ⇌ FADH2 + Fumarate | cytosol | 1.3.5.1 | unknown gene and g.207239.CDS.1436 and g.207239.CDS.1609 | -
fumarate reductase | 2-Demethylmenaquinol 8 + Fumarate → 2-Demethylmenaquinone 8 + Succinate | cytosol | 1.3.99.1 | g.207239.CDS.1436 or (g.207239.CDS.1609 and g.207239.CDS.1436) | -
succinate dehydrogenase (irreversible) | Ubiquinone-8 + Succinate → Fumarate + Ubiquinol-8 | cytosol | - | g.207239.CDS.1436 or (g.207239.CDS.1436 and g.207239.CDS.1609) | -
fumarate reductase | Fumarate + Ubiquinol-8 → Ubiquinone-8 + Succinate | cytosol | - | - | -
succinyl-CoA synthetase (ADP-forming) | ATP + CoA + Succinate ⇌ ADP + phosphate + Succinyl-CoA | cytosol | 6.2.1.5 | g.207239.CDS.2183 and g.207239.CDS.2042 | -
2-oxoglutarate synthase (rev) | CO2 + Reduced ferredoxin + Succinyl-CoA ⇌ 2-Oxoglutarate + CoA + Oxidized ferredoxin + H+ | cytosol | - | (g.207239.CDS.2210 or g.207239.CDS.237) or g.207239.CDS.95 or (g.207239.CDS.630 or g.207239.CDS.2148) | -
Fumarase | Fumarate + H2O ⇌ (S)-malate(2-) | cytosol | 4.2.1.2 | (g.207239.CDS.678 or g.207239.CDS.401) or g.207239.CDS.110 | -

Genes: g.207239.CDS.1436, g.207239.CDS.1609, g.207239.CDS.678, g.207239.CDS.401, g.207239.CDS.110, g.207239.CDS.1421, g.207239.CDS.2024, g.207239.CDS.2210, g.207239.CDS.237, g.207239.CDS.95, g.207239.CDS.630, g.207239.CDS.2148, g.207239.CDS.2, g.207239.CDS.1949, g.207239.CDS.2183, g.207239.CDS.2042